34062.31 (emmamglass/PATHGENN): Lipopolysaccharide biosynthesis
Organism: Faucicola osloensis
14 reactions and 15 genes.
The model file names no subsystems; reactions are grouped by the subsystem or pathway that their identifiers have in BiGG, VMH, KEGG or MetaCyc, so a group may be only a fragment of its pathway.
Identifiers like cjz:M635_02805 are KEGG genes, often of other species, which seem to stand in for this genome's matching genes.

reaction | equation | compartment | EC | gene rule | PMID
rxn16613_c: D-Glycero-Alpha-D-Manno-Heptose 1,7-Bisphosphate 7-Phosphohydrolase | (5R)-5-[(1R)-1-hydroxy-2-(phosphonatooxy)ethyl]-1-O-phosphonato-alpha-D-lyxopyranose + H2O <-> 1-O-phosphonato-D-glycero-alpha-D-manno-heptopyranose + Phosphate | cytosol | 3.1.3.83 | cjz:M635_02805 | -
rxn03919_c: D-Glycero-Beta-D-Manno-Heptose 1,7-Bisphosphate 7-Phosphohydrolase | D-Glycero-D-manno-heptose1-7-bisphosphate + H2O <-> D-Glycero-D-manno-heptose1-phosphate + Phosphate | cytosol | 3.1.3.82 | cjz:M635_02805 | -
rxn20046_c: Udp-2,3-Diacylglucosamine Pyrophosphatase | H2O + UDP-2,3-bis(3-hydroxytetradecanoyl)glucosamine -> 2 H+ + UMP + Lipid X | cytosol | 3.6.1.54 | mos:AXE82_00975 | -
rxn03159_c: Udp-2,3-Bis(3-Hydroxytetradecanoyl)Glucosamine:2,3-Bis-(3-Hydroxytetradecanoyl)-Alpha-D-Glucosaminyl-1-Phosphate 2,3-Bis(3-Hydroxytetradecanoyl)-Glucosaminyltransferase | UDP-2,3-bis(3-hydroxytetradecanoyl)glucosamine + Lipid X <-> Lipid A disaccharide + UDP | cytosol | 2.4.1.182 | mos:AXE82_00900 | -
rxn27286_c: Lipid-A 4'-Kinase | Lipid A disaccharide + ATP <-> Lipid IV(A) + ADP + H+ | cytosol | 2.7.1.130 | mos:AXE82_01435 or paeu:BN889_03330 | -
rxn03182_c: Cmp-3-Deoxy-D-Manno-Oct-2-Ulosonate:Lipid Iva 3-Deoxy-D-Manno-Oct-2-Ulosonate Transferase | CMP-KDO + Lipid IV(A) <-> KDO-lipid IV(A) + CMP + H+ | cytosol | 2.4.99.12 | mos:AXE82_10460 | -
rxn03439_c: Cmp-3-Deoxy-D-Manno-Oct-2-Ulosonate:(Kdo)-Lipid Iva 3-Deoxy-D-Manno-Oct-2-Ulosonate Transferase | CMP-KDO + KDO-lipid IV(A) <-> kdo2-lipid iva + CMP + H+ | cytosol | 2.4.99.13 | mos:AXE82_10460 | -
rxn20026_c: LAUROYLACYLTRAN-RXN | kdo2-lipid iva + Dodecanoyl-ACP <-> Lauroyl-KDO2-lipid IV(A) + ACP | cytosol | 2.3.1.-, 2.3.1.241 | mos:AXE82_00355 or mos:AXE82_10125 | -
rxn06729_c: (R)-3-Hydroxytetradecanoly-[Acyl-Carrier-Protein]:Udp-N-Acetyl-Glucosamine 3-O-(3-Hydroxytetradecanoyl)Transferase | UDP-N-acetylglucosamine + H+ + HMA <-> UDP-3-O-(beta-hydroxymyristoyl)-N-acetylglucosamine + ACP | cytosol | 2.3.1.129 | mos:AXE82_00700 or amyb:BKN51_35145 | -
rxn31098_c: LpxC deacetylase | UDP-3-O-(beta-hydroxymyristoyl)-N-acetylglucosamine + H2O <-> UDP-3-O-(beta-hydroxymyristoyl)-D-glucosamine + Acetate | cytosol | 3.5.1.108 | mos:AXE82_08550 | -
rxn06723_c: (3R)-3-Hydroxymyristoyl-[Acyl-Carrier Protein]:Udp-3-O-[(3R)-3-Hydroxymyristoyl]-Alpha-D-Glucosamine N-Acetyltransferase | UDP-2,3-bis(3-hydroxytetradecanoyl)glucosamine + ACP <-> UDP-3-O-(beta-hydroxymyristoyl)-D-glucosamine + HMA | cytosol | 2.3.1.191 | mos:AXE82_00690 | -
rxn32365_c: 2-Dehydro-3-deoxy-D-octonate-8-phosphate | H2O + Phosphoenolpyruvate + D-Arabinose5-phosphate -> Phosphate + 3-Deoxy-D-manno-octulosonate8-phosphate | cytosol | 2.5.1.55, 4.1.2.16 | mos:AXE82_08860 | -
rxn32076_c: 3-Deoxy-Manno-Octulosonate-8-Phosphatase | 3-Deoxy-D-manno-octulosonate8-phosphate + H2O -> KDO + Phosphate | cytosol | 3.1.3.45 | mos:AXE82_10345 | -
rxn02405_c: CTP:3-deoxy-D-manno-octulosonate cytidylyltransferase | CTP + KDO -> CMP-KDO + PPi + H+ | cytosol | 2.7.7.38 | mos:AXE82_01440 | -

Genes: mos:AXE82_01435, paeu:BN889_03330, mos:AXE82_10460, mos:AXE82_08550, mos:AXE82_10345, mos:AXE82_00355, mos:AXE82_10125, mos:AXE82_00900, mos:AXE82_00700, amyb:BKN51_35145, cjz:M635_02805, mos:AXE82_00690, mos:AXE82_01440, mos:AXE82_00975, mos:AXE82_08860